Model Exported from COBRA Toolbox (emilpaulitz/PCM): Purine metabolism
Organism: an organism or community that the file does not name
32 reactions and 25 genes.

reaction | equation | compartment | EC | gene rule | PMID
R04559: 1-(5'-phosphoribosyl)-5-amino-4-(N-succinocarboxamide)-imidazole AMP-lyase | (2S)-2-[5-amino-1-(5-O-phosphonato-beta-D-ribosyl)imidazole-4-carboxamido]succinate -> Fumarate + 5-amino-1-(5-phospho-D-ribosyl)imidazole-4-carboxamide | chloroplast | 4.3.2.2 | ATJea_1G41430 or ATJea_4G25610 | -
R06974: formate:N1-(5-phospho-beta-D-ribosyl)glycinamide ligase (ADP-forming) | Adenosine 5-triphosphate + Formate + 5-phosphoribosylglycineamide -> Adenosine 5-diphosphate + Orthophosphate + H+, proton + 5-phosphoribosyl-formylglycinamide | chloroplast | 6.3.1.21 | - | -
R00127: ATP:AMP phosphotransferase | Adenosine 5-triphosphate + Adenosine 5-monophosphate <-> 2 Adenosine 5-diphosphate | chloroplast | 2.7.4.3 | ATJea_5G35650 | -
R00722: ATP:IDP phosphotransferase | Adenosine 5-triphosphate + H+, proton + IDP <-> Adenosine 5-diphosphate + ITP | chloroplast | 2.7.4.6 | ATJea_5G62020 | -
R00332: ATP:GMP phosphotransferase | Adenosine 5-triphosphate + GMP <-> Adenosine 5-diphosphate + Guanosine diphosphate + 2 H+, proton | chloroplast | 2.7.4.8 | At3g06200 | -
R02017: 2'-deoxyadenosine 5'-diphosphate:oxidized-thioredoxin 2'-oxidoreductase | Adenosine 5-diphosphate + Thioredoxin -> H2O, water + dADP + Thioredoxin disulfide | chloroplast | 1.17.4.1 | - | -
R01072: 5-phosphoribosylamine:diphosphate phospho-alpha-D-ribosyltransferase (glutamate-amidating) | Diphosphate, Pyrophosphate + Glutamate + 5-phospho-beta-D-ribosylaminium <-> H2O, water + Glutamine + 5-Phosphoribosyl 1-pyrophosphate | chloroplast | 2.4.2.14 | ATJea_2G16670 or ATJea_4G41760 or ATJea_4G45750 | -
R01127: IMP 1,2-hydrolase (decyclizing) | H2O, water + Inosine 5-Monophosphate <-> 5-Formamidoimidazole-4-carboxamide ribotide | chloroplast | 3.5.4.10 | ATJea_2G34090 | -
R00087: ATP pyrophosphohydrolase | H2O, water + Adenosine 5-triphosphate -> Diphosphate, Pyrophosphate + Adenosine 5-monophosphate + H+, proton | chloroplast | 3.1.4.1, 3.6.1.8, 3.6.1.9 | - | -
R00190: AMP:diphosphate phospho-D-ribosyltransferase | Diphosphate, Pyrophosphate + Adenosine 5-monophosphate <-> 5-Phosphoribosyl 1-pyrophosphate + Adenine | chloroplast | 2.4.2.7 | At1g27450 | -
R00183: adenosine 5'-monophosphate phosphohydrolase | H2O, water + Adenosine 5-monophosphate -> Orthophosphate + Adenosine | chloroplast | 3.1.3.5 | - | -
R00185: ATP:adenosine 5'-phosphotransferase | Adenosine 5-triphosphate + Adenosine -> Adenosine 5-diphosphate + Adenosine 5-monophosphate + H+, proton | chloroplast | 2.7.1.20 | - | -
R00181: AMP aminohydrolase | H2O, water + Adenosine 5-monophosphate + H+, proton -> Ammonia + Inosine 5-Monophosphate | chloroplast | 3.5.4.17, 3.5.4.6 | - | -
IMPAL_h: IMP_L-Aspartate ligase | Guanosine triphosphate + Aspartate + Inosine 5-Monophosphate -> Orthophosphate + Guanosine diphosphate + 2 H+, proton + adenylo-succinate | chloroplast | 6.3.4.4 | ATJea_3G52910 | -
R04209: 1-(5-phospho-D-ribosyl)-5-amino-4-imidazolecarboxylate carboxy-lyase | H+, proton + 5-amino-1-(5-phosphonato-D-ribosyl)imidazolium-4-carboxylate <-> CO2, carbon dioxide + 5-Aminoimidazole ribonucleotide | chloroplast | 4.1.1.21 | ATJea_2G36650 | -
R00509: ATP:adenylylsulfate 3'-phosphotransferase | Adenosine 5-triphosphate + 3 H+, proton + Adenosine 5-phosphosulfate -> Adenosine 5-diphosphate + 3'-Phosphoadenylyl sulfate | chloroplast | 2.7.1.25 | At2g14750 or At4g39940 or At5g67520 | -
R01857: ATP:dGDP phosphotransferase | Adenosine 5-triphosphate + H+, proton + dGDP -> Adenosine 5-diphosphate + dGTP | chloroplast | 2.7.4.6 | At4g11010 or At4g23900 or At5g63310 | -
R01057: D-Ribose 1,5-phosphomutase | alpha-D-Ribose 1-phosphate <-> 2 H+, proton + D-Ribose 5-phosphate | chloroplast | 5.4.2.2 | At5g51820 | -
R02019: 2'-deoxyguanosine 5'-diphosphate:oxidized-thioredoxin 2'-oxidoreductase | Guanosine diphosphate + 3 H+, proton + Thioredoxin -> H2O, water + dGDP + Thioredoxin disulfide | chloroplast | 1.17.4.1 | - | -
R00335: GTP phosphohydrolase | H2O, water + Guanosine triphosphate -> Orthophosphate + Guanosine diphosphate + H+, proton | chloroplast | 3.6.1.5, 3.6.5.1, 3.6.5.2, 3.6.5.3 | - | -
R00336: guanosine-3',5'-bis(diphosphate) 3'-diphosphohydrolase | H2O, water + Guanosine 3',5'-bis(diphosphate) <-> Diphosphate, Pyrophosphate + Guanosine diphosphate + H+, proton | chloroplast | 3.1.7.2 | - | -
R01130: IMP:NAD+ oxidoreductase | H2O, water + Nicotinamide adenine dinucleotide + H+, proton + Inosine 5-Monophosphate <-> Nicotinamide adenine dinucleotide - reduced + Xanthosine 5'-phosphate | chloroplast | 1.1.1.205 | - | -
R01231: xanthosine-5'-phosphate:L-glutamine amido-ligase (AMP-forming) | H2O, water + Adenosine 5-triphosphate + Glutamine + Xanthosine 5'-phosphate -> Diphosphate, Pyrophosphate + Adenosine 5-monophosphate + Glutamate + 2 H+, proton + GMP | chloroplast | 6.3.5.2 | - | -
R01228: ATP:guanosine 5'-phosphotransferase | Adenosine 5-triphosphate + H+, proton + Guanosine -> Adenosine 5-diphosphate + GMP | chloroplast | 2.7.1.73 | - | -
R01227: guanosine 5'-monophosphate phosphohydrolase | H2O, water + GMP -> Orthophosphate + 2 H+, proton + Guanosine | chloroplast | 3.1.3.5 | - | -
R01230: xanthosine-5'-phosphate:ammonia ligase (AMP-forming) | Adenosine 5-triphosphate + Ammonia + Xanthosine 5'-phosphate -> Diphosphate, Pyrophosphate + Adenosine 5-monophosphate + 2 H+, proton + GMP | chloroplast | 6.3.5.2 | - | -
R00330: ATP:GDP phosphotransferase | Adenosine 5-triphosphate + Guanosine diphosphate -> Adenosine 5-diphosphate + Guanosine triphosphate | chloroplast | 2.7.4.6 | ATJea_5G62020 | -
R00429: ATP:GTP 3'-diphosphotransferase | Adenosine 5-triphosphate + Guanosine triphosphate -> Adenosine 5-monophosphate + Guanosine 3'-diphosphate 5'-triphosphate | chloroplast | 2.7.6.5 | At1g54130 or At3g14050 or At3g17470 or At4g02260 | -
R01054: ADP-ribose ribophosphohydrolase | H2O, water + ADP-ribose -> Adenosine 5-monophosphate + 4 H+, proton + D-Ribose 5-phosphate | chloroplast | 3.6.1.13, 3.6.1.21, 3.6.1.53 | At2g42070 or At4g11980 | -
R01885: rxn01375 | H2O, water + ADP-ribose -> Adenosine 5-monophosphate + 2 H+, proton + alpha-D-Ribose 1-phosphate | chloroplast | 3.6.1.21 | At4g11980 | -
R01083: N6-(1,2-dicarboxyethyl)AMP AMP-lyase (fumarate-forming) | adenylo-succinate -> Adenosine 5-monophosphate + Fumarate | chloroplast | 4.3.2.2 | ATJea_1G41430 or ATJea_4G25610 | -
R01137: ATP:dADP phosphotransferase | Adenosine 5-triphosphate + dADP -> Adenosine 5-diphosphate + dATP | chloroplast | 2.7.4.6 | ATJea_5G62020 | -